Polyketide sugar unit biosynthesis - Streptococcus suis TL13 (serotype 16)
KEGG pathway ssut00523
Organism: Streptococcus suis TL13 (serotype 16) (Prokaryotes > Bacteria > Bacilli > Streptococcus)
Genes are placed on KEGG's reference pathway by orthology. The organism may not use every step.
Class: Metabolism > Metabolism of terpenoids and polyketides

[dTDP-L-Rha biosynthesis, Glc-1P => dTDP-L-Rha (module M00793, complete in this genome)]
1) D-Glucose 1-phosphate => dTDP-glucose. dTTP + D-Glucose 1-phosphate <=> Diphosphate + dTDP-glucose (R02328, EC 2.7.7.24). Catalysed by glucose-1-phosphate thymidylyltransferase: TL13_0695.
2) dTDP-glucose => dTDP-4-oxo-6-deoxy-D-glucose. dTDP-glucose <=> dTDP-4-oxo-6-deoxy-D-glucose + H2O (R06513, EC 4.2.1.46). Catalysed by dTDP-glucose 4,6-dehydratase: rmlB (TL13_0698).
3) dTDP-4-oxo-6-deoxy-D-glucose <=> dTDP-4-dehydro-beta-L-rhamnose (R06514, EC 5.1.3.13). Catalysed by dTDP-4-dehydrorhamnose 3,5-epimerase: TL13_0696.
4) dTDP-4-dehydro-beta-L-rhamnose => dTDP-L-rhamnose. dTDP-L-rhamnose + NADP+ <=> dTDP-4-dehydro-beta-L-rhamnose + NADPH + H+ (R02777, EC 1.1.1.133). Catalysed by dTDP-4-dehydrorhamnose reductase: rmlD (TL13_0699).

[Modules complete in this genome]
  dTDP-L-Rha biosynthesis, Glc-1P => dTDP-L-Rha (M00793)
